One subsystem of 1018_or_mb1_mdr_rdr_dp_mb2_lib_bz_fix (JorgeAEP/JorgeEspejel_MasterThesis), a genome-scale metabolic model of an organism or community that the file does not name: 16 reactions and 20 genes.
The model file names no subsystems; reactions are grouped by the subsystem or pathway that their identifiers have in BiGG, VMH, KEGG or MetaCyc, so a group may be only a fragment of its pathway.

- ATP + Alpha-D-Ribose 5-phosphate <-> AMP + H+ + 5-Phospho-alpha-D-ribose 1-diphosphate in the cytosol. Phosphoribosylpyrophosphate synthetase (EC 2.7.6.1), encoded by ALHEKM_01892.
- ATP + 5-Phospho-alpha-D-ribose 1-diphosphate -> Diphosphate + 1-(5-Phosphoribosyl)-ATP in the cytosol. ATP phosphoribosyltransferase (EC 2.4.2.17), encoded by ALHEKM_05023 or (ALHEKM_04039 and ALHEKM_05023).
- H2O + 1-(5-Phosphoribosyl)-ATP -> H+ + Diphosphate + 1-(5-Phosphoribosyl)-AMP in the cytosol. Phosphoribosyl-ATP pyrophosphatase (EC 3.6.1.31), encoded by ALHEKM_05011.
- H2O + 1-(5-Phosphoribosyl)-AMP -> 1-(5-Phosphoribosyl)-5-[(5-phosphoribosylamino)methylideneamino]imidazole-4-carboxamide in the cytosol. Phosphoribosyl-AMP cyclohydrolase (EC 3.5.4.19), no gene assigned.
- 1-(5-Phosphoribosyl)-5-[(5-phosphoribosylamino)methylideneamino]imidazole-4-carboxamide <-> 5-[(5-phospho-1-deoxyribulos-1-ylamino)methylideneamino]-1-(5-phosphoribosyl)imidazole-4-carboxamide in the cytosol. 1-(5-phosphoribosyl)-5-[(5-phosphoribosylamino)methylideneamino)imidazole-4-carboxamide isomerase (EC 5.3.1.16), encoded by ALHEKM_03923 or ALHEKM_05017.
- L-Glutamine + 5-[(5-phospho-1-deoxyribulos-1-ylamino)methylideneamino]-1-(5-phosphoribosyl)imidazole-4-carboxamide -> 5-Amino-1-(5-Phospho-D-ribosyl)imidazole-4-carboxamide + D-erythro-1-(Imidazol-4-yl)glycerol 3-phosphate + L-Glutamate + H+ in the cytosol. Imidazole-glycerol-3-phosphate synthase (EC 2.4.2.-, 4.1.3.-), encoded by ALHEKM_05013 or ALHEKM_05018 or (ALHEKM_05013 and ALHEKM_05018).
- D-erythro-1-(Imidazol-4-yl)glycerol 3-phosphate -> H2O + 3-(Imidazol-4-yl)-2-oxopropyl phosphate in the cytosol. Imidazoleglycerol-phosphate dehydratase (EC 4.2.1.19), encoded by ALHEKM_05019.
- L-Glutamate + 3-(Imidazol-4-yl)-2-oxopropyl phosphate -> 2-Oxoglutarate + L-Histidinol phosphate in the cytosol. Histidinol-phosphate transaminase (EC 2.6.1.9), encoded by ALHEKM_02231 or ALHEKM_03309 or ALHEKM_05020 or ALHEKM_06004.
- H2O + L-Histidinol phosphate -> L-Histidinol + Phosphate in the cytosol. Histidinol-phosphatase (EC 3.1.3.15), encoded by ALHEKM_01618.
- H2O + L-Histidinol + 2 NAD+ -> 3 H+ + L-Histidine + 2 NADH in the cytosol. Histidinol dehydrogenase, cytosol (EC 1.1.1.23), encoded by ALHEKM_05022.
- L-Histidine -> Ammonium + Urocanate in the cytosol. Histidase r (EC 4.3.1.3), encoded by ALHEKM_06810.
- H2O + Urocanate -> 4-Imidazolone-5-propanoate in the cytosol. Urocanase (EC 4.2.1.49), encoded by ALHEKM_06811.
- 4-Imidazolone-5-propanoate + H2O -> N-Formimidoyl-L-glutamate in the cytosol. Imidazolonepropionase (EC 3.5.2.7), encoded by ALHEKM_06818.
- N-Formimidoyl-L-glutamate + H2O -> N-Formyl-L-glutamate + Ammonium in the cytosol. N formimino L glutamate inimohydrolase, encoded by ALHEKM_06819.
- H2O + N-Formyl-L-glutamate -> Formate + L-Glutamate in the cytosol. N Formyl L glutamate amidohydrolase, encoded by ALHEKM_06820.
- H2O + L-Histidinol + 2 NAD+ -> 3 H+ + L-Histidine + 2 NADH in the cytosol. Histidinol dehydrogenase (EC 1.1.1.23), encoded by ALHEKM_05022.

Genes: ALHEKM_05023, ALHEKM_04039, ALHEKM_06819, ALHEKM_05022, ALHEKM_06810, ALHEKM_01618, ALHEKM_02231, ALHEKM_03309, ALHEKM_05020, ALHEKM_06004, ALHEKM_05013, ALHEKM_05018, ALHEKM_05019, ALHEKM_06818, ALHEKM_06820, ALHEKM_05011, ALHEKM_03923, ALHEKM_05017, ALHEKM_01892, ALHEKM_06811

Subsystem: Histidine metabolism